Biosynthesis of cofactors - Bacillus sp. SB49 (part 1 of 2)
KEGG pathway basb01240
Organism: Bacillus sp. SB49 (Prokaryotes > Bacteria > Bacilli > Bacillus)
Genes are placed on KEGG's reference pathway by orthology. The organism may not use every step.
Class: Pathway map

[Riboflavin biosynthesis, plants and bacteria, GTP => riboflavin/FMN/FAD (module M00125, complete in this genome)]
1) GTP => 2,5-Diamino-6-(5-phospho-D-ribosylamino)pyrimidin-4(3H)-one. GTP + 4 H2O <=> Formate + 2,5-Diamino-6-(5-phospho-D-ribosylamino)pyrimidin-4(3H)-one + 2 Orthophosphate (R00425, EC 3.5.4.25). Catalysed by 3,4-dihydroxy 2-butanone 4-phosphate synthase / GTP cyclohydrolase II: M662_17650.
2) 2,5-Diamino-6-(5-phospho-D-ribosylamino)pyrimidin-4(3H)-one => 5-Amino-6-(5'-phosphoribosylamino)uracil. 2,5-Diamino-6-(5-phospho-D-ribosylamino)pyrimidin-4(3H)-one + H2O <=> 5-Amino-6-(5'-phosphoribosylamino)uracil + Ammonia (R03459, EC 3.5.4.26). Catalysed by diaminohydroxyphosphoribosylaminopyrimidine deaminase / 5-amino-6-(5-phosphoribosylamino)uracil reductase: ribD (M662_17660).
3) 5-Amino-6-(5'-phosphoribosylamino)uracil => 5-Amino-6-(5'-phospho-D-ribitylamino)uracil. 5-Amino-6-(5'-phospho-D-ribitylamino)uracil + NADP+ <=> 5-Amino-6-(5'-phosphoribosylamino)uracil + NADPH + H+ (R03458, EC 1.1.1.193). Catalysed by diaminohydroxyphosphoribosylaminopyrimidine deaminase / 5-amino-6-(5-phosphoribosylamino)uracil reductase: ribD.
4) 5-Amino-6-(5'-phospho-D-ribitylamino)uracil => 5-Amino-6-(1-D-ribitylamino)uracil. 5-Amino-6-(5'-phospho-D-ribitylamino)uracil + H2O <=> 5-Amino-6-(1-D-ribitylamino)uracil + Orthophosphate (R07280, EC 3.1.3.104). Catalysed by 5-amino-6-(5-phospho-D-ribitylamino)uracil phosphatase: M662_05785.
5) New starting compound: D-Ribulose 5-phosphate => L-3,4-Dihydroxybutan-2-one 4-phosphate. D-Ribulose 5-phosphate <=> L-3,4-Dihydroxybutan-2-one 4-phosphate + Formate (R07281, EC 4.1.99.12). Catalysed by 3,4-dihydroxy 2-butanone 4-phosphate synthase / GTP cyclohydrolase II: M662_17650.
6) 5-Amino-6-(1-D-ribitylamino)uracil + L-3,4-Dihydroxybutan-2-one 4-phosphate => 6,7-Dimethyl-8-(D-ribityl)lumazine. 5-Amino-6-(1-D-ribitylamino)uracil + L-3,4-Dihydroxybutan-2-one 4-phosphate <=> 6,7-Dimethyl-8-(D-ribityl)lumazine + 2 H2O + Orthophosphate (R04457, EC 2.5.1.78). Catalysed by 6,7-dimethyl-8-ribityllumazine synthase: M662_17645.
7) 6,7-Dimethyl-8-(D-ribityl)lumazine => Riboflavin. 2 6,7-Dimethyl-8-(D-ribityl)lumazine <=> Riboflavin + 5-Amino-6-(1-D-ribitylamino)uracil (R00066, EC 2.5.1.9). Catalysed by riboflavin synthase: ribE (M662_17655).
8) Riboflavin => FMN. ATP + Riboflavin <=> ADP + FMN (R00549, EC 2.7.1.26). Catalysed by riboflavin kinase / FMN adenylyltransferase: ribF (M662_01365), ribF (M662_09420).
9) FMN => FAD. ATP + FMN <=> Diphosphate + FAD (R00161, EC 2.7.7.2). Catalysed by riboflavin kinase / FMN adenylyltransferase: ribF.

[Menaquinone biosynthesis, chorismate (+ polyprenyl-PP) => menaquinol (module M00116, complete in this genome)]
1) Chorismate <=> Isochorismate (R01717, EC 5.4.4.2). Catalysed by menaquinone-specific isochorismate synthase: M662_13650.
2) Isochorismate => 2-Succinyl-5-enolpyruvyl-6-hydroxy-3-cyclohexene-1-carboxylate. Isochorismate + 2-Oxoglutarate <=> 2-Succinyl-5-enolpyruvyl-6-hydroxy-3-cyclohexene-1-carboxylate + CO2 (R08165, EC 2.2.1.9). Catalysed by 2-succinyl-5-enolpyruvyl-6-hydroxy-3-cyclohexene-1-carboxylate synthase: menD (M662_13645).
3) 2-Succinyl-5-enolpyruvyl-6-hydroxy-3-cyclohexene-1-carboxylate => (1R,6R)-6-Hydroxy-2-succinylcyclohexa-2,4-diene-1-carboxylate. 2-Succinyl-5-enolpyruvyl-6-hydroxy-3-cyclohexene-1-carboxylate <=> (1R,6R)-6-Hydroxy-2-succinylcyclohexa-2,4-diene-1-carboxylate + Pyruvate (R08166, EC 4.2.99.20). Catalysed by 2-succinyl-6-hydroxy-2,4-cyclohexadiene-1-carboxylate synthase: menH (M662_13640).
4) (1R,6R)-6-Hydroxy-2-succinylcyclohexa-2,4-diene-1-carboxylate => 2-Succinylbenzoate. 2-Succinylbenzoate + H2O <=> (1R,6R)-6-Hydroxy-2-succinylcyclohexa-2,4-diene-1-carboxylate (R04031, EC 4.2.1.113). Catalysed by o-succinylbenzoate synthase: menC (M662_13625), menC (M662_15615).
5) 2-Succinylbenzoate => 2-Succinylbenzoyl-CoA. ATP + 2-Succinylbenzoate + CoA <=> AMP + Diphosphate + 2-Succinylbenzoyl-CoA (R04030, EC 6.2.1.26). Catalysed by o-succinylbenzoate---CoA ligase: menE (M662_13630).
6) 2-Succinylbenzoyl-CoA => 1,4-Dihydroxy-2-naphthoyl-CoA. 2-Succinylbenzoyl-CoA <=> 1,4-Dihydroxy-2-naphthoyl-CoA + H2O (R07263, EC 4.1.3.36). Catalysed by naphthoate synthase: menB (M662_13635).
7) 1,4-Dihydroxy-2-naphthoyl-CoA => 1,4-Dihydroxy-2-naphthoate. 1,4-Dihydroxy-2-naphthoyl-CoA + H2O <=> 1,4-Dihydroxy-2-naphthoate + CoA (R07262, EC 3.1.2.28). Catalysed by 1,4-dihydroxy-2-naphthoyl-CoA hydrolase: M662_13660.
8) 1,4-Dihydroxy-2-naphthoate + all-trans-Polyprenyl diphosphate => Demethylmenaquinol. all-trans-Polyprenyl diphosphate + 1,4-Dihydroxy-2-naphthoate <=> Demethylmenaquinol + Diphosphate + CO2 (R10757, EC 2.5.1.74). Catalysed by 1,4-dihydroxy-2-naphthoate polyprenyltransferase: M662_13655.
9) Demethylmenaquinol => Menaquinol. Demethylmenaquinol + S-Adenosyl-L-methionine <=> Menaquinol + S-Adenosyl-L-homocysteine (R09736, EC 2.1.1.163). Catalysed by demethylmenaquinone methyltransferase / 2-methoxy-6-polyprenyl-1,4-benzoquinol methylase: menG (M662_10340).

[Heme biosynthesis, bacteria, glutamyl-tRNA => coproporphyrin III => heme (module M00926, complete in this genome)]
1) L-Glutamyl-tRNA(Glu) => (S)-4-Amino-5-oxopentanoate. L-Glutamyl-tRNA(Glu) + NADPH + H+ <=> (S)-4-Amino-5-oxopentanoate + tRNA(Glu) + NADP+ (R04109, EC 1.2.1.70). Catalysed by glutamyl-tRNA reductase: M662_12735.
2) (S)-4-Amino-5-oxopentanoate => 5-Aminolevulinate. 5-Aminolevulinate <=> (S)-4-Amino-5-oxopentanoate (R02272, EC 5.4.3.8). Catalysed by glutamate-1-semialdehyde 2,1-aminomutase: M662_04845, hemL (M662_12710).
3) 5-Aminolevulinate => Porphobilinogen. 2 5-Aminolevulinate <=> Porphobilinogen + 2 H2O (R00036, EC 4.2.1.24). Catalysed by porphobilinogen synthase: hemB (M662_12715).
4) Porphobilinogen => Hydroxymethylbilane. 4 Porphobilinogen + H2O <=> Hydroxymethylbilane + 4 Ammonia (R00084, EC 2.5.1.61). Catalysed by hydroxymethylbilane synthase: hemC (M662_12725).
5) Hydroxymethylbilane => Uroporphyrinogen III. Hydroxymethylbilane <=> Uroporphyrinogen III + H2O (R03165, EC 4.2.1.75). Catalysed by uroporphyrinogen-III synthase: M662_08965, M662_12720.
6) Uroporphyrinogen III => Coproporphyrinogen III. Uroporphyrinogen III <=> Coproporphyrinogen III + 4 CO2 (R03197, EC 4.1.1.37). Catalysed by uroporphyrinogen decarboxylase: hemE (M662_05570).
7) Coproporphyrinogen III => Coproporphyrin III. Coproporphyrinogen III + 3 Oxygen <=> Coproporphyrin III + 3 Hydrogen peroxide (R04178, EC 1.3.3.15). Catalysed by protoporphyrinogen/coproporphyrinogen III oxidase: hemY (M662_05580).
8) Coproporphyrin III => Fe-coproporphyrin III. Fe-coproporphyrin III + 2 H+ <=> Coproporphyrin III + Fe2+ (R11329, EC 4.99.1.9). Catalysed by protoporphyrin/coproporphyrin ferrochelatase: hemH (M662_05575).
9) Fe-coproporphyrin III => Heme. Fe-coproporphyrin III + 2 Hydrogen peroxide <=> Heme + 2 CO2 + 4 H2O (R11522, EC 1.3.98.5). Catalysed by hydrogen peroxide-dependent heme synthase: M662_17555.

[Siroheme biosynthesis, glutamyl-tRNA => siroheme (module M00846, complete in this genome)]
1) L-Glutamyl-tRNA(Glu) => (S)-4-Amino-5-oxopentanoate. Reaction R04109 (M662_12735), as in step 1 of module M00926.
2) (S)-4-Amino-5-oxopentanoate => 5-Aminolevulinate. Reaction R02272 (M662_04845, hemL), as in step 2 of module M00926.
3) 5-Aminolevulinate => Porphobilinogen. Reaction R00036 (hemB), as in step 3 of module M00926.
4) Porphobilinogen => Hydroxymethylbilane. Reaction R00084 (hemC), as in step 4 of module M00926.
5) Hydroxymethylbilane => Uroporphyrinogen III. Reaction R03165 (M662_08965, M662_12720), as in step 5 of module M00926.
6) Uroporphyrinogen III => Precorrin 2. 2 S-Adenosyl-L-methionine + Uroporphyrinogen III <=> 2 S-Adenosyl-L-homocysteine + Precorrin 2 (R03194, EC 2.1.1.107). Catalysed by uroporphyrin-III C-methyltransferase: cobA (M662_08950).
7) Precorrin 2 => Sirohydrochlorin. Precorrin 2 + NAD+ <=> Sirohydrochlorin + NADH + H+ (R03947, EC 1.3.1.76). Catalysed by precorrin-2 dehydrogenase: M662_08960.
8) Sirohydrochlorin => Siroheme. Siroheme + 2 H+ <=> Fe2+ + Sirohydrochlorin (R02864, EC 4.99.1.4). Catalysed by sirohydrochlorin ferrochelatase: M662_08955.

[Tetrahydrofolate biosynthesis, GTP => THF (module M00126, complete in this genome)]
1) GTP => Formamidopyrimidine nucleoside triphosphate. GTP + H2O <=> Formamidopyrimidine nucleoside triphosphate (R00428, EC 3.5.4.16). Catalysed by GTP cyclohydrolase IB: M662_09760.
2) Formamidopyrimidine nucleoside triphosphate => 2,5-Diaminopyrimidine nucleoside triphosphate. Formamidopyrimidine nucleoside triphosphate + H2O <=> 2,5-Diaminopyrimidine nucleoside triphosphate + Formate (R05046, EC 3.5.4.16). Catalysed by GTP cyclohydrolase IB: M662_09760.
3) 2,5-Diaminopyrimidine nucleoside triphosphate <=> 2,5-Diamino-6-(5'-triphosphoryl-3',4'-trihydroxy-2'-oxopentyl)-amino-4-oxopyrimidine (R05048, EC 3.5.4.16). Catalysed by GTP cyclohydrolase IB: M662_09760.
4) 2,5-Diamino-6-(5'-triphosphoryl-3',4'-trihydroxy-2'-oxopentyl)-amino-4-oxopyrimidine => 7,8-Dihydroneopterin 3'-triphosphate. 7,8-Dihydroneopterin 3'-triphosphate + H2O <=> 2,5-Diamino-6-(5'-triphosphoryl-3',4'-trihydroxy-2'-oxopentyl)-amino-4-oxopyrimidine (R04639, EC 3.5.4.16). Catalysed by GTP cyclohydrolase IB: M662_09760.
5) 7,8-Dihydroneopterin 3'-triphosphate => Dihydroneopterin phosphate. Reaction R04638. No gene is listed for this step.
6) Dihydroneopterin phosphate => 7,8-Dihydroneopterin. Reaction R04621. No gene is listed for this step.
  Alternative to steps 5-6: 7,8-Dihydroneopterin 3'-triphosphate => 7,8-Dihydroneopterin. 7,8-Dihydroneopterin 3'-triphosphate + 3 H2O <=> 7,8-Dihydroneopterin + 3 Orthophosphate (R04620, EC 3.1.3.1). Catalysed by alkaline phosphatase: M662_03555.
7) 7,8-Dihydroneopterin => 6-(Hydroxymethyl)-7,8-dihydropterin. 7,8-Dihydroneopterin <=> Glycolaldehyde + 6-(Hydroxymethyl)-7,8-dihydropterin (R03504, EC 4.1.2.25). Catalysed by 7,8-dihydroneopterin aldolase/epimerase/oxygenase: folB (M662_00670).
8) 6-(Hydroxymethyl)-7,8-dihydropterin => 6-Hydroxymethyl-7,8-dihydropterin diphosphate. ATP + 6-(Hydroxymethyl)-7,8-dihydropterin <=> AMP + 6-Hydroxymethyl-7,8-dihydropterin diphosphate (R03503, EC 2.7.6.3). Catalysed by 2-amino-4-hydroxy-6-hydroxymethyldihydropteridine diphosphokinase: folK (M662_00675).
9) From the product of step 7: 6-(Hydroxymethyl)-7,8-dihydropterin => Dihydropteroate. 6-(Hydroxymethyl)-7,8-dihydropterin + 4-Aminobenzoate <=> Dihydropteroate + H2O (R03066, EC 2.5.1.15). Catalysed by dihydropteroate synthase: folP (M662_00665).
10) From the product of step 8: 6-Hydroxymethyl-7,8-dihydropterin diphosphate => Dihydropteroate. 6-Hydroxymethyl-7,8-dihydropterin diphosphate + 4-Aminobenzoate <=> Diphosphate + Dihydropteroate (R03067, EC 2.5.1.15). Catalysed by dihydropteroate synthase: folP.
11) Dihydropteroate => Dihydrofolate. ATP + Dihydropteroate + L-Glutamate <=> ADP + Orthophosphate + Dihydrofolate (R02237, EC 6.3.2.12, 6.3.2.17). Catalysed by dihydrofolate synthase / folylpolyglutamate synthase: M662_12695.
12) Dihydrofolate <=> Tetrahydrofolate. Tetrahydrofolate + NAD+ <=> Dihydrofolate + NADH + H+ (R00936, EC 1.5.1.3). Catalysed by dihydrofolate reductase: M662_10040. Alternatively: Tetrahydrofolate + NADP+ <=> Dihydrofolate + NADPH + H+ (R00939, EC 1.5.1.3). Catalysed by dihydrofolate reductase: M662_10040.

[Pyrimidine ribonucleotide biosynthesis, UMP => UDP/UTP,CDP/CTP (module M00052, complete in this genome)]
1) UMP <=> UDP. ATP + UMP <=> ADP + UDP (R00158, EC 2.7.4.22). Catalysed by uridylate kinase: M662_09340.
2) UDP <=> UTP. ATP + UDP <=> ADP + UTP (R00156, EC 2.7.4.6). Catalysed by nucleoside-diphosphate kinase: ndk (M662_10330).
3) UTP => CTP. ATP + UTP + Ammonia <=> ADP + Orthophosphate + CTP (R00571, EC 6.3.4.2). Catalysed by CTP synthase: M662_17415. Alternatively: ATP + UTP + L-Glutamine + H2O <=> ADP + Orthophosphate + CTP + L-Glutamate (R00573, EC 6.3.4.2). Catalysed by CTP synthase: M662_17415.
4) CTP <=> CDP. ATP + CDP <=> ADP + CTP (R00570, EC 2.7.4.6). Catalysed by nucleoside-diphosphate kinase: ndk.

[NAD biosynthesis, aspartate => quinolinate => NAD (module M00115, complete in this genome)]
1) L-Aspartate => Iminoaspartate. L-Aspartate + Oxygen <=> Iminoaspartate + Hydrogen peroxide (R00481, EC 1.4.3.16). Catalysed by L-aspartate oxidase: nadB (M662_01540).
2) Iminoaspartate => Quinolinate. Quinolinate + 2 H2O + Orthophosphate <=> Iminoaspartate + Glycerone phosphate (R04292, EC 2.5.1.72). Catalysed by quinolinate synthase: nadA (M662_01530).
3) Quinolinate => Nicotinate D-ribonucleotide. Nicotinate D-ribonucleotide + Diphosphate + CO2 <=> Quinolinate + 5-Phospho-alpha-D-ribose 1-diphosphate (R03348, EC 2.4.2.19). Catalysed by nicotinate-nucleotide pyrophosphorylase (carboxylating): nadC (M662_01535).
4) Nicotinate D-ribonucleotide => Deamino-NAD+. ATP + Nicotinate D-ribonucleotide <=> Diphosphate + Deamino-NAD+ (R03005, EC 2.7.7.18). Catalysed by nicotinate-nucleotide adenylyltransferase: M662_12255.
5) Deamino-NAD+ => NAD+. ATP + Deamino-NAD+ + Ammonia <=> AMP + Diphosphate + NAD+ (R00189, EC 6.3.1.5). Catalysed by NAD+ synthase: nadE (M662_04485), nadE (M662_12545).

[Pantothenate biosynthesis, valine/L-aspartate => pantothenate (module M00119, complete in this genome)]
1) L-Valine <=> 3-Methyl-2-oxobutanoic acid. L-Valine + 2-Oxoglutarate <=> 3-Methyl-2-oxobutanoic acid + L-Glutamate (R01214, EC 2.6.1.42). Catalysed by branched-chain amino acid aminotransferase: M662_03485, ilvE (M662_06340), M662_18715.
2) 3-Methyl-2-oxobutanoic acid => 2-Dehydropantoate. 5,10-Methylenetetrahydrofolate + 3-Methyl-2-oxobutanoic acid + H2O <=> Tetrahydrofolate + 2-Dehydropantoate (R01226, EC 2.1.2.11). Catalysed by 3-methyl-2-oxobutanoate hydroxymethyltransferase: panB (M662_10205).
3) 2-Dehydropantoate => (R)-Pantoate. (R)-Pantoate + NADP+ <=> 2-Dehydropantoate + NADPH + H+ (R02472, EC 1.1.1.169). Catalysed by 2-dehydropantoate 2-reductase: M662_04240, M662_08635.
4) New starting compound: L-Aspartate => beta-Alanine. L-Aspartate <=> beta-Alanine + CO2 (R00489, EC 4.1.1.11). Catalysed by aspartate 1-decarboxylase: M662_10195.
5) (R)-Pantoate + beta-Alanine => Pantothenate. ATP + (R)-Pantoate + beta-Alanine <=> AMP + Diphosphate + Pantothenate (R02473, EC 6.3.2.1). Catalysed by pantoate--beta-alanine ligase: M662_10200.

[Coenzyme A biosynthesis, pantothenate => CoA (module M00120, complete in this genome)]
1) Pantothenate => D-4'-Phosphopantothenate. ATP + Pantothenate <=> ADP + D-4'-Phosphopantothenate (R03018, EC 2.7.1.33). Catalysed by type III pantothenate kinase: M662_00650.
2) D-4'-Phosphopantothenate => (R)-4'-Phosphopantothenoyl-L-cysteine. CTP + D-4'-Phosphopantothenate + L-Cysteine <=> CMP + Diphosphate + (R)-4'-Phosphopantothenoyl-L-cysteine (R04231, EC 6.3.2.5). Catalysed by phosphopantothenoylcysteine decarboxylase / phosphopantothenate---cysteine ligase: coaBC (M662_08865).
3) (R)-4'-Phosphopantothenoyl-L-cysteine => Pantetheine 4'-phosphate. (R)-4'-Phosphopantothenoyl-L-cysteine <=> Pantetheine 4'-phosphate + CO2 (R03269, EC 4.1.1.36). Catalysed by phosphopantothenoylcysteine decarboxylase / phosphopantothenate---cysteine ligase: coaBC.
4) Pantetheine 4'-phosphate => Dephospho-CoA. ATP + Pantetheine 4'-phosphate <=> Diphosphate + Dephospho-CoA (R03035, EC 2.7.7.3). Catalysed by pantetheine-phosphate adenylyltransferase: coaD (M662_08585).
5) Dephospho-CoA => CoA. ATP + Dephospho-CoA <=> ADP + CoA (R00130, EC 2.7.1.24). Catalysed by dephospho-CoA kinase: M662_13120.

[Molybdenum cofactor biosynthesis, GTP => molybdenum cofactor (module M00880, complete in this genome)]
1) GTP => (8S)-3',8-Cyclo-7,8-dihydroguanosine 5'-triphosphate. GTP + S-Adenosyl-L-methionine + Reduced acceptor <=> (8S)-3',8-Cyclo-7,8-dihydroguanosine 5'-triphosphate + 5'-Deoxyadenosine + L-Methionine + Acceptor (R09394, EC 4.1.99.22). Catalysed by GTP 3',8-cyclase: moaA (M662_08070).
2) (8S)-3',8-Cyclo-7,8-dihydroguanosine 5'-triphosphate => Precursor Z. (8S)-3',8-Cyclo-7,8-dihydroguanosine 5'-triphosphate + H2O <=> Precursor Z + Diphosphate (R11372, EC 4.6.1.17). Catalysed by cyclic pyranopterin monophosphate synthase: moaC (M662_02350).
3) Precursor Z => Molybdopterin. Precursor Z + 2 Thiocarboxy-[sulfur-carrier protein] <=> Molybdopterin + 2 Sulfur-carrier protein (R09395, EC 2.8.1.12). Catalysed by molybdopterin synthase catalytic subunit: M662_05805.
4) Molybdopterin => Adenylated molybdopterin. ATP + Molybdopterin <=> Diphosphate + Adenylated molybdopterin (R09726, EC 2.7.7.75). Catalysed by molybdopterin adenylyltransferase: M662_13295.
5) Adenylated molybdopterin => Molybdoenzyme molybdenum cofactor. Adenylated molybdopterin + Molybdate <=> Molybdoenzyme molybdenum cofactor + AMP + H2O (R09735, EC 2.10.1.1). Catalysed by molybdopterin molybdotransferase: M662_08065.

[Adenine ribonucleotide biosynthesis, IMP => ADP,ATP (module M00049, complete in this genome)]
1) IMP => N6-(1,2-Dicarboxyethyl)-AMP. GTP + IMP + L-Aspartate <=> GDP + Orthophosphate + N6-(1,2-Dicarboxyethyl)-AMP (R01135, EC 6.3.4.4). Catalysed by adenylosuccinate synthase: M662_19355.
2) N6-(1,2-Dicarboxyethyl)-AMP => AMP. N6-(1,2-Dicarboxyethyl)-AMP <=> Fumarate + AMP (R01083, EC 4.3.2.2). Catalysed by adenylosuccinate lyase: purB (M662_03115).
3) AMP => ADP. ATP + AMP <=> 2 ADP (R00127, EC 2.7.4.3). Catalysed by adenylate kinase: M662_01025.
4) ADP => ATP. ATP + NDP <=> ADP + Nucleoside triphosphate (R00331, EC 2.7.4.6). Catalysed by nucleoside-diphosphate kinase: ndk.

[C1-unit interconversion, prokaryotes (module M00140, complete in this genome)]
1) Tetrahydrofolate => 5,10-Methylenetetrahydrofolate. 5,10-Methylenetetrahydrofolate + Glycine + H2O <=> Tetrahydrofolate + L-Serine (R00945, EC 2.1.2.1). Catalysed by glycine hydroxymethyltransferase: M662_17320.
2) 5,10-Methylenetetrahydrofolate <=> 5,10-Methenyltetrahydrofolate. 5,10-Methylenetetrahydrofolate + NADP+ <=> 5,10-Methenyltetrahydrofolate + NADPH (R01220, EC 1.5.1.5). Catalysed by methylenetetrahydrofolate dehydrogenase (NADP+) / methenyltetrahydrofolate cyclohydrolase: folD (M662_11655).
3) 5,10-Methenyltetrahydrofolate <=> 10-Formyltetrahydrofolate. 5,10-Methenyltetrahydrofolate + H2O <=> 10-Formyltetrahydrofolate + H+ (R01655, EC 3.5.4.9). Catalysed by methylenetetrahydrofolate dehydrogenase (NADP+) / methenyltetrahydrofolate cyclohydrolase: folD.
4) 10-Formyltetrahydrofolate => Tetrahydrofolate. Tetrahydrofolate + Formate + ATP <=> ADP + Orthophosphate + 10-Formyltetrahydrofolate (R00943, EC 6.3.4.3). Catalysed by formate--tetrahydrofolate ligase: M662_10060.

[Lipoic acid biosynthesis, animals and bacteria, octanoyl-ACP => dihydrolipoyl-H => dihydrolipoyl-E2 (module M00883, complete in this genome)]
1) Octanoyl-[acp] => [Glycine cleavage system H]-N6-octanoyl-L-lysine. Octanoyl-[acp] + Glycine cleavage system H <=> [Glycine cleavage system H]-N6-octanoyl-L-lysine + Acyl-carrier protein (R12428, EC 2.3.1.181). Catalysed by lipoyl(octanoyl) transferase: M662_05045.
2) [Glycine cleavage system H]-N6-octanoyl-L-lysine => Dihydrolipoylprotein. [Glycine cleavage system H]-N6-octanoyl-L-lysine + [Fe-S] cluster scaffold protein carrying a [4Fe-4S]2+ cluster + 2 S-Adenosyl-L-methionine + 2 Reduced [2Fe-2S] ferredoxin + 8 H+ <=> Dihydrolipoylprotein + [Fe-S] cluster scaffold protein + 2 Hydrogen sulfide + 4 Fe2+ + 2 L-Methionine + 2 5'-Deoxyadenosine + 2 Oxidized [2Fe-2S] ferredoxin (R12424, EC 2.8.1.8). Catalysed by lipoyl synthase: lipA (M662_05040).
3) Dihydrolipoylprotein => Enzyme N6-(dihydrolipoyl)lysine. Dihydrolipoylprotein + Lipoyl-carrier protein E2 <=> Glycine cleavage system H + Enzyme N6-(dihydrolipoyl)lysine (R12432, EC 2.3.1.204). Catalysed by lipoyl-[GcvH]:protein N-lipoyltransferase: M662_17535.

[Heme biosynthesis, plants and bacteria, glutamate => heme (module M00121, partly present)]
1) L-Glutamate => L-Glutamyl-tRNA(Glu). tRNA(Glu) + L-Glutamate + ATP <=> L-Glutamyl-tRNA(Glu) + Diphosphate + AMP (R05578, EC 6.1.1.24). Catalysed by nondiscriminating glutamyl-tRNA synthetase: M662_00805.
2) L-Glutamyl-tRNA(Glu) => (S)-4-Amino-5-oxopentanoate. Reaction R04109 (M662_12735), as in step 1 of module M00926.
3) (S)-4-Amino-5-oxopentanoate => 5-Aminolevulinate. Reaction R02272 (M662_04845, hemL), as in step 2 of module M00926.
4) 5-Aminolevulinate => Porphobilinogen. Reaction R00036 (hemB), as in step 3 of module M00926.
5) Porphobilinogen => Hydroxymethylbilane. Reaction R00084 (hemC), as in step 4 of module M00926.
6) Hydroxymethylbilane => Uroporphyrinogen III. Reaction R03165 (M662_08965, M662_12720), as in step 5 of module M00926.
7) Uroporphyrinogen III => Coproporphyrinogen III. Reaction R03197 (hemE), as in step 6 of module M00926.
8) Coproporphyrinogen III => Protoporphyrinogen IX. Coproporphyrinogen III + 2 S-Adenosyl-L-methionine <=> Protoporphyrinogen IX + 2 CO2 + 2 L-Methionine + 2 5'-Deoxyadenosine (R06895, EC 1.3.98.3). Catalysed by oxygen-independent coproporphyrinogen III oxidase: M662_12180.
9) Protoporphyrinogen IX => Protoporphyrin. Protoporphyrinogen IX + 3 Oxygen <=> Protoporphyrin + 3 Hydrogen peroxide (R03222, EC 1.3.3.4). Catalysed by protoporphyrinogen/coproporphyrinogen III oxidase: hemY.
10) Protoporphyrin => Heme. Protoporphyrin + Fe2+ <=> Heme + 2 H+ (R00310, EC 4.98.1.1). Catalysed by protoporphyrin/coproporphyrin ferrochelatase: hemH.
